AGORA2 Escherichia coli Xuzhou21: Valine, leucine, and isoleucine metabolism
Organism: Escherichia coli Xuzhou21
29 reactions and 28 genes.

1. acyl-CoA dehydrogenase (Isobutiryl-CoA) (ACOADH2), EC 1.3.8.1
   2 isobutyryl-CoA(4-) + O2 -> 2 2-Methylprop-2-enoyl-CoA + 2 H2O  (cytosol)
   Genes: CDCO157_RS01295

2. dihydroxy-acid dehydratase (2,3-dihydroxy-3-methylbutanoate) (DHAD1), EC 4.2.1.9
   (R)-2,3-Dihydroxy-3-methylbutanoate -> 3-methyl-2-oxobutanoate + H2O  (cytosol)
   Genes: 741093.3.4763.peg

3. 3-methyl-2-oxobutanoate synthase (3MOBS), EC 2.3.3.13, 4.1.3.12
   3-Carboxy-3-hydroxy-4-methylpentanoate + CoA + H+ <-> 3-methyl-2-oxobutanoate + Acetyl-CoA + H2O  (cytosol)
   Genes: 741093.3.74.peg

4. Valine Transaminase (VALTA), EC 2.6.1.42, 2.6.1.6
   2-Oxoglutarate + L-valine <-> 3-methyl-2-oxobutanoate + L-glutamate  (cytosol)
   Genes: 741093.3.4762_18.peg

5. Valine-pyruvate aminotransferase, reversible (VPAMTr), EC 2.6.1.66
   Pyruvate + L-valine <-> 3-methyl-2-oxobutanoate + L-alanine  (cytosol)
   Genes: 741093.3.4519.peg

6. Isoleucine Transaminase (ILETA), EC 2.6.1.42
   2-Oxoglutarate + L-isoleucine <-> 3-methyl-2-oxopentanoate + L-glutamate  (cytosol)
   Genes: 741093.3.4762_18.peg

7. 2-oxoisovalerate dehydrogenase (acylating; 3-methyl-2-oxopentanoate) (OIVD3), EC 1.2.1.25
   3-methyl-2-oxopentanoate + CoA + NAD+ -> 2-methylbutanoyl-CoA(4-) + CO2 + NADH  (cytosol)

8. (S)-2-methylbutanoyl-CoA:oxygen 2,3-oxidoreductase (ACOAD20), EC 1.3.8.1
   2 2-methylbutanoyl-CoA(4-) + O2 -> 2 2-methylcrotonoyl-CoA(4-) + 2 H2O  (cytosol)
   Genes: CDCO157_RS01295

9. Leucine Transaminase (LEUTA), EC 2.6.1.42, 2.6.1.6, 2.6.1.67
   2-Oxoglutarate + L-leucine <-> 4-methyl-2-oxopentanoate + L-glutamate  (cytosol)
   Genes: 741093.3.4762_18.peg

10. 2-oxoisovalerate dehydrogenase (acylating; 4-methyl-2-oxopentaoate) (OIVD1r), EC 1.2.1.25
   4-methyl-2-oxopentanoate + CoA + NAD+ <-> CO2 + Isovaleryl-CoA + NADH  (cytosol)

11. 3 hydroxyisobutyrate dehydrogenase (HIBD), EC 1.1.1.31
   3-hydroxy-2-methylpropanoate + NAD+ -> 2-methyl-3-oxopropanoate + H+ + NADH  (cytosol)
   Genes: CDCO157_RS24490 or CDCO157_RS16200

12. (2R,3S)-3-methylmalate:NAD+ oxidoreductase (IPMD2)
   D-erythro-3-Methylmalate + NAD+ -> 2-Oxobutanoate + CO2 + NADH  (cytosol)
   Genes: 741093.3.73.peg

13. (S)-2-Aceto-2-hydroxybutanoate pyruvate-lyase (carboxylating) (ACHBPL), EC 2.2.1.6
   2-Oxobutanoate + Hydroxy ethyl Thiamin diphosphate <-> (S)-2-Aceto-2-hydroxybutanoate + Thiamine diphosphate  (cytosol)
   Genes: 741093.3.4672_7.peg or 741093.3.4673_6.peg or 741093.3.4760_6.peg or 741093.3.4761_7.peg or 741093.3.77_6.peg or 741093.3.78_7.peg

14. (S)-2-Aceto-2-hydroxybutanoate isomerase (2AHBUTI), EC 1.1.1.86, 5.4.99.3
   (S)-2-Aceto-2-hydroxybutanoate <-> (R)-3-Hydroxy-3-methyl-2-oxopentanoate  (cytosol)
   Genes: CDCO157_RS24120

15. (R)-2,3-Dihydroxy-3-methylpentanoate:NADP+ oxidoreductase (23DHMPO), EC 1.1.1.86
   (R)-2,3-Dihydroxy-3-methylpentanoate + NADP+ <-> (R)-3-Hydroxy-3-methyl-2-oxopentanoate + H+ + NADPH  (cytosol)
   Genes: CDCO157_RS24120

16. ketol-acid reductoisomerase (2-Acetolactate) (KARA2), EC 1.1.1.86
   (S)-2-Aceto-2-hydroxybutanoate + H+ + NADPH <-> (R)-2,3-Dihydroxy-3-methylpentanoate + NADP+  (cytosol)
   Genes: 741093.3.4766.peg

17. Dihydroxy-acid dehydratase (2,3-dihydroxy-3-methylpentanoate) (DHAD2), EC 4.2.1.9
   (R)-2,3-Dihydroxy-3-methylpentanoate -> 3-methyl-2-oxopentanoate + H2O  (cytosol)
   Genes: 741093.3.4763.peg

18. pyruvatethiamin diphosphate acetaldehydetransferase (ACLS_a), EC 2.2.1.6
   H+ + Pyruvate + Thiamine diphosphate -> CO2 + Hydroxy ethyl Thiamin diphosphate  (cytosol)
   Genes: ((CDCO157_RS00420 or CDCO157_RS23575 or CDCO157_RS24095) and (CDCO157_RS00415 or CDCO157_RS23580 or CDCO157_RS24090)) or CDCO157_RS00600

19. 2-Acetolactate pyruvate-lyase (carboxylating) (ACLS_b), EC 2.2.1.6
   (S)-2-Acetolactate + Thiamine diphosphate <-> Hydroxy ethyl Thiamin diphosphate + Pyruvate  (cytosol)
   Genes: 741093.3.4672_7.peg or 741093.3.4673_6.peg or 741093.3.4760_6.peg or 741093.3.4761_7.peg or 741093.3.77_6.peg or 741093.3.78_7.peg

20. Lipoamide synthase (LPAMS), EC 1.2.4.1
   S-Acetyldihydrolipoamide + Thiamine diphosphate -> Hydroxy ethyl Thiamin diphosphate + lipoamide  (cytosol)
   Genes: CDCO157_RS00600

21. 3-isopropylmalate dehydrogenase (EC 1.1.1.85) (IPMDr)
   3-Carboxy-2-hydroxy-4-methylpentanoate + NAD+ <-> 3-Carboxy-4-methyl-2-oxopentanoate + H+ + NADH  (cytosol)
   Genes: 741093.3.73.peg

22. 2-Oxo-4-methyl-3-carboxypentanoate decarboxylation (OMCDC), EC 1.1.1.85
   3-Carboxy-4-methyl-2-oxopentanoate + H+ -> 4-methyl-2-oxopentanoate + CO2  (cytosol)

23. 3-isopropylmalate dehydratase (IPPMIa), EC 4.2.1.33
   3-Carboxy-2-hydroxy-4-methylpentanoate <-> 2-Isopropylmaleate + H2O  (cytosol)
   Genes: 741093.3.71_16.peg or 741093.3.72_15.peg

24. 2-isopropylmalate hydratase (IPPMIb), EC 4.2.1.33
   2-Isopropylmaleate + H2O <-> 3-Carboxy-3-hydroxy-4-methylpentanoate  (cytosol)
   Genes: 741093.3.71_16.peg or 741093.3.72_15.peg

25. ketol-acid reductoisomerase (2,3-dihydroxy-3-methylbutanoate) (KARA1), EC 1.1.1.86
   (R)-2,3-Dihydroxy-3-methylbutanoate + NADP+ <-> (S)-2-Acetolactate + H+ + NADPH  (cytosol)
   Genes: 741093.3.4766.peg

26. (S)-2-Acetolactate isomerase (ALACI), EC 5.4.99.3, 1.1.1.86
   (S)-2-Acetolactate <-> 2-Oxo-3-hydroxyisovalerate  (cytosol)
   Genes: 741093.3.4766.peg

27. ketol-acid reductoisomerase (2,3-dihydroxy-3-methylbutanoate) (KARA3), EC 1.1.1.86
   (R)-2,3-Dihydroxy-3-methylbutanoate + NADP+ <-> 2-Oxo-3-hydroxyisovalerate + H+ + NADPH  (cytosol)
   Genes: 741093.3.4766.peg

28. 2-Methylacetyl-CoA thiolase (MACCOAT), EC 2.3.1.16
   2-methylacetoacetyl-CoA(4-) + CoA -> Acetyl-CoA + Propanoyl-CoA  (cytosol)
   Genes: CDCO157_RS16205 or CDCO157_RS24485

29. Methylmalonyl Coenzyme A Decarboxylase (MMCD), EC 4.1.1.9
   H+ + (S)-methylmalonyl-CoA(5-) -> CO2 + Propanoyl-CoA  (cytosol)
   Genes: CDCO157_RS19225

Genes: CDCO157_RS24120, 741093.3.74.peg, 741093.3.4672_7.peg, 741093.3.4673_6.peg, 741093.3.4760_6.peg, 741093.3.4761_7.peg, 741093.3.77_6.peg, 741093.3.78_7.peg, CDCO157_RS00420, CDCO157_RS23575, CDCO157_RS24095, CDCO157_RS00415, CDCO157_RS23580, CDCO157_RS24090, CDCO157_RS00600, CDCO157_RS01295, 741093.3.4766.peg, 741093.3.4763.peg, CDCO157_RS24490, CDCO157_RS16200, 741093.3.4762_18.peg, 741093.3.73.peg, 741093.3.71_16.peg, 741093.3.72_15.peg, CDCO157_RS16205, CDCO157_RS24485, CDCO157_RS19225, 741093.3.4519.peg